A KEGG organism pathway
Organism: Burkholderia glumae LMG 2196 = ATCC 33617 (Prokaryotes > Bacteria > Betaproteobacteria > Burkholderia)
The steps and any description are KEGG's general ones. This genome's genes are matched to them by orthology.
Only part of this genome's gene assignments is listed here.

Reactions:
Cephalosporin C => (7R)-7-(5-Carboxy-5-oxopentanoyl)aminocephalosporinate. Cephalosporin C + H2O + Oxygen <=> (7R)-7-(5-Carboxy-5-oxopentanoyl)aminocephalosporinate + Ammonia + Hydrogen peroxide (R07400, EC 1.4.3.3). Catalysed by D-amino-acid oxidase: KS03_5611.
Penicillin => 6-Aminopenicillanate. Penicillin + H2O <=> Carboxylate + 6-Aminopenicillanate (R02170, EC 3.5.1.11). Catalysed by penicillin G amidase: KS03_3100.
Penicillin => Penicilloic acid. Penicillin + H2O <=> Penicilloic acid (R06363, EC 3.5.2.6). Catalysed by beta-lactamase class A: bla (KS03_4540).

This pathway is Penicillin and cephalosporin biosynthesis - Burkholderia glumae LMG 2196 = ATCC 33617.
KEGG pathway bgu00311
Class: Metabolism > Biosynthesis of other secondary metabolites

Penicillins (Penams) and cephalosporins (cephems) are beta-lactam antibiotics containing 6-aminopenicillanate (6-APA) and 7-aminocephalosporanate (7-ACA) nuclei, respectively. 6-APA and 7-ACA are key intermediates for a variety of semisynthetic penicillin and cephalosporin derivatives. Penicillins are produced only by fungi, while cephalosporins (including cephamycins) are produced by fungi and bacteria. Both antibiotics are synthesized from L-2-aminoadipate, L-cysteine and L-valine through a common pathway. It starts with the condensation of these three amino acids by the non-ribosomal peptide synthetase to form the tripeptide delta-(L-2-aminoadipyl)-L-cysteinyl-D-valine (ACV). The linear ACV tripeptide is then converted to bicyclic isopenicillin N by isopenicillin N synthase, in which the beta-lactam ring is formed. Isopenicillin N is the branch point of penicillin and cephalosporin pathways.
